Exchange and demand reactions in Achromobacter xylosoxidans
Subsystem of Achromobacter xylosoxidans GCA_001813885.1 (cristalzucsd/Achromobacter_xylosoxidans), a genome-scale metabolic model of Achromobacter xylosoxidans. It holds 356 reactions.

Boundary reactions, extracellular, both ways: Phosphate; CO2; Iron (Fe3+); H+; Manganese; Succinate; Fe2+; Zinc; Magnesium; Calcium; Nickel; Copper; Selenate; Co2+; H2O; Molybdate; Sulfate; Ammonium; Potassium; Sodium; Chloride; O2; Tungstate; Selenite.

Boundary reactions, extracellular, leaves the system: L-Methionine; L-Methionine Sulfoxide; N-Acetyl-D-glucosamine; Cellobiose; L-Carnitine; Hypoxanthine; L-Isoleucine; Choline; L-Lactate; L-Leucine; D-Gluconate; Nitrate; Ornithine; L-Glutamine; L-Proline; Glycerol; D-Mannose; Adenine; 4-Aminobutanoate; Acetate; 2-Oxoglutarate; L-Alanine; L-Arginine; L-Aspartate; Pyruvate; Thymidine; D-Ribose; L-Tyrosine; Cytidine; Deoxycytidine; Fumarate; D-Sorbitol; L-Glutamate; Guanine; Biotin; Putrescine; Spermidine; Thymine; Xanthosine; D-Glucose; Allantoin; Uracil; L-Valine; Xanthine; Deoxyguanosine; L-Arabinose; D-Fructose; D-Galactose; D-Xylose; Deoxyuridine; Formate; Glycine; Hydrogen; L-Lysine; L-Serine; Thiamin; L-Tryptophan; Deoxyinosine; FMN; Oxidized glutathione; Trimethylamine N-oxide; Acetaldehyde; Melibiose; Sucrose; Trehalose; Hexadecenoate (n-C16:1); D-Lactate; Tetradecenoate (n-C14:1); Hydrogen sulfide; Reduced glutathione; Meso-2,6-Diaminoheptanedioate; N-Acetylneuraminate; AMP; Dihydroxyacetone; L-Fucose; D-Methionine; L-tartrate; Taurine; Maltopentaose; D-Glyceraldehyde; D-Glucuronate; NMN; Urea; D-Fructose 6-phosphate; L-Rhamnose; Tetradecanoate (n-C14:0); Glycolate; D-Glucose 6-phosphate; 2-Dehydro-3-deoxy-D-gluconate; S-Methyl-L-methionine; D-Galactarate; L-Idonate; Indole; 3-hydroxycinnamic acid; Acetoacetate; N-Acetyl-D-mannosamine; D-Galacturonate; Adenosine; Inosine; Glycerol 3-phosphate; Butyrate (n-C4:0); Lactose; Octadecanoate (n-C18:0); Cob(I)alamin; Nicotinate; Deoxyadenosine; D-Serine; D-Glucosamine 6-phosphate; 1,5-Diaminopentane; Octadecenoate (n-C18:1); Cyanate; D-Galactonate; Glycine betaine; Sulfite; L-Ascorbate; Beta-Alanine; Agmatine; Myo-Inositol hexakisphosphate; Phosphonate; Hexanoate (n-C6:0); L-Lyxose; N-Acetylmuramate; Decanoate (n-C10:0); D-Allose; Octanoate (n-C8:0); Gamma-butyrobetaine; L-Xylulose; GDP; GTP; Trimethylamine; D-Fructuronate; Maltotriose; Cobinamide; Aerobactin; Coprogen; Methane; Adenosylcobalamin; Propionate (n-C3:0); Nitric oxide; Flavin adenine dinucleotide oxidized; Methanol; Fe(III)dicitrate; Fe(III)hydroxamate; Ferrichrome; Fe-enterobactin; Generic ferrioxamine-Fe-III; 3 AMP; Guanosine 3 phosphate; 3 UMP; (R)-Glycerate.

Boundary reactions, extracellular, leaves the system: (enterobacterial common antigen)x4 core oligosaccharide lipid A; D-Malate; Mercury charged 2; Protoheme; Methanesulfonate; 2',3'-Cyclic AMP; 2',3'-Cyclic GMP; 2',3'-Cyclic UMP; Sulfoacetate; Butanesulfonate; Ethanesulfonate; Tyramine; IMP; Fe(III)hydoxamate, unloaded; 2,3-diaminopropionate; Cadmium; Enterochelin; Ferrichrome minus Fe(III); Cys Gly; N,N'-diacetylchitobiose; GMP; Hydrogen peroxide; UMP; Pyridoxamine; Fructoselysine; Phosphoethanolamine KDO(2)-lipid (A); Hepta-acylated core oligosaccharide lipid A (E. coli); Ethanolamine; Hexadecanoate (n-C16:0); D-Glucarate; D-Alanine; D-Mannitol; Maltose; (R)-Pantothenate; L-Asparagine; Citrate; L-Malate; D-Glucosamine; Myo-Inositol; L-Phenylalanine; L-Threonine; Uridine; Dodecanoate (n-C12:0); Alpha-D-Ribose 5-phosphate; Glycerol 2-phosphate; Hepta-acylated KDO(2)-lipid (A); CMP; Maltohexaose; Cytosine; Ethanol; Sn-Glycero-3-phosphoethanolamine; Phenylacetaldehyde; L-Histidine; Dimethyl sulfoxide; (S)-Propane-1,2-diol; Phenylpropanoate; N-Acetyl-D-glucosamine 1-phosphate; Galactitol; D-Glucuronate 1-phosphate; L-Threonine O-3-phosphate; Formaldehyde; Pyridoxine; N-Acetyl-D-galactosamine; Sulfur dioxide; Dimethyl sulfide; N-Acetyl-D-galactosamine 1-phosphate; Hydrogen cyanide; Phosphotyrosine; UDP-N-acetyl-D-glucosamine; UDP-N-acetyl-D-galactosamine; UDPglucose; UDPgalactose; UDP-D-glucuronate; 1,4-alpha-D-glucan; O-Phospho-L-serine; Xanthosine 5'-phosphate; DAMP; DIMP C10H12N4O7P; Isethionic acid; Arsenite; Thiocyanate; Ferric 2,3-dihydroxybenzoylserine; Ferroxamine minus Fe(3); Sn-Glycero-3-phosphocholine; Glycerophosphoglycerol; Sn-Glycero-3-phospho-1-inositol; Glycerophosphoserine; Phenethylamine; 3,4-Dihydroxyphenylacetaldehyde; L-Cysteine; Guanosine; Orotate; 2(alpha-D-Mannosyl)-D-glycerate; L-methionine-R-sulfoxide; DGMP; 4-Hydroxyphenylacetaldehyde; 3-(3-hydroxy-phenyl)propionate; D-Mannose 6-phosphate; Thiosulfate; Nitrous oxide; Maltotetraose; D-Alanyl-D-alanine; DTMP; Lipoate; Pyridoxal; D-Glucose 1-phosphate; L-Prolinylglycine; Beta D-Galactose; DUMP; (R)-Propane-1,2-diol; Superoxide anion; Alpha-D-Galactose 1-phosphate; DCMP; 2',3'-Cyclic CMP; 3 CMP; Urate; Shikimate; Coprogen unloaded (no Fe(III)); Silver; D-Cysteine; O-Acetyl-L-serine; Cu+; Aerobactin minus Fe3; Dopamine; D-tartrate; L-Galactonate; L-Homoserine; D-Carnitine; L-alanine-D-glutamate-meso-2,6-diaminoheptanedioate-D-alanine; 5-Dehydro-D-gluconate; L-alanine-D-glutamate-meso-2,6-diaminoheptanedioate; Psicoselysine; N-Acetyl-D-glucosamine(anhydrous)N-Acetylmuramic acid; Propanal; L-alanine-D-glutamate; 5-Methylthio-D-ribose; L-alanine-L-glutamate; Tetracycline; Minocycline; Arbutin; D-Xylonate; (2R,4S)-2-methyl-2,3,3,4-tetrahydroxytetrahydrofuran; Doxorubicin; 2,3-Dihydroxypropane-1-sulfonate; Cesium ion; Fusidic acid; Methylphosphonic acid; Chloramphenicol; Novobiocin; 2 Deoxy D glucose.

Boundary reactions, extracellular, leaves the system: Sulphoquinovose; 4-aminobenzoyl-glutamate; Rifampin; 1-O-methyl-Beta-D-glucuronate; Quinate; 3-Hydroxypropanoate; 2-Oxobutanoate; Glyoxylate; Glycogen; Gamma-glutamyl-gamma aminobutyric acid; 4-Hydroxybenzoate; Oxalate; N-Acetyl-L-glutamate; D-Glutamate; L-Citrulline; Hydroxylamine; Gly asp L; Gly glu L; L alanylglycine; Gly pro L; Ala L asp L; Ala Gln; Ala L glu L; Ala His; Ala Leu; Ala L Thr L; Gly asn L; Gly Gln; Gly Met; Met L ala L.

Boundary reactions, cytoplasm, leaves the system: Uracil.

Boundary reactions, extracellular, closed by default: Nitrite.